Model Exported from COBRA Toolbox (duartetorreserick/Genome-scale_metabolic_reconstruction): Ascorbate and aldarate metabolism
Organism: an organism or community that the file does not name
5 reactions and 44 genes.
The model file names no subsystems; reactions are grouped by the subsystem or pathway that their identifiers have in BiGG, VMH, KEGG or MetaCyc, so a group may be only a fragment of its pathway.

reaction | equation | compartment | EC | gene rule | PMID
GDPmannose 3,5-epimerase | GDP-beta-L-gulose <-> GDP-beta-L-galactose | cytosol | - | G_PHVUL.007G187300 or G_PHVUL.006G101600 | -
AA oxidase | 4 H+ + oxygen + 4 L-ascorbate -> 2 H2O + 4 monodehydroascorbate radical | cytosol | 1.10.3.3 | G_PHVUL.003G217800 or G_PHVUL.003G247800 or G_PHVUL.003G247700 or G_PHVUL.003G080100 or G_PHVUL.009G021000 or G_PHVUL.005G008000 or G_PHVUL.011G143000 or G_PHVUL.008G134900 or G_PHVUL.008G206900 or G_PHVUL.001G269100 or G_PHVUL.001G269301 or G_PHVUL.001G269200 or G_PHVUL.006G156400 or G_PHVUL.006G011600 or G_PHVUL.006G011700 or G_PHVUL.002G262200 or G_PHVUL.002G101800 or G_PHVUL.002G101700 | -
1.6.5.4-RXN | NADH + 2 monodehydroascorbate radical <-> H+ + NAD+ + 2 L-ascorbate | cytosol | 1.6.5.4 | G_PHVUL.010G058600 or G_PHVUL.003G070700 or G_PHVUL.009G012800 or G_PHVUL.005G090900 or G_PHVUL.011G141400 or G_PHVUL.008G155600 or G_PHVUL.008G044000 or G_PHVUL.008G080900 or G_PHVUL.008G053300 or G_PHVUL.007G230300 or G_PHVUL.001G002100 or G_PHVUL.001G179600 or G_PHVUL.001G010800 or G_PHVUL.006G196500 or G_PHVUL.002G292800 or G_PHVUL.002G068200 or G_PHVUL.002G068100 or G_PHVUL.002G068114 or G_PHVUL.002G167100 | -
RXN-12876 | 2 an oxidized c-type cytochrome + L-ascorbate -> H+ + 2 a reduced c-type cytochrome + L-dehydro-ascorbate | cytosol | - | - | -
1.8.5.1-RXN | L-dehydro-ascorbate + 2 glutathione -> H+ + L-ascorbate + glutathione disulfide | cytosol | 1.8.5.1 | G_PHVUL.010G153500 or G_PHVUL.009G078100 or G_PHVUL.008G221800 or G_PHVUL.007G009800 or G_PHVUL.001G230400 | -

Genes: G_PHVUL.003G217800, G_PHVUL.003G247800, G_PHVUL.003G247700, G_PHVUL.003G080100, G_PHVUL.009G021000, G_PHVUL.005G008000, G_PHVUL.011G143000, G_PHVUL.008G134900, G_PHVUL.008G206900, G_PHVUL.001G269100, G_PHVUL.001G269301, G_PHVUL.001G269200, G_PHVUL.006G156400, G_PHVUL.006G011600, G_PHVUL.006G011700, G_PHVUL.002G262200, G_PHVUL.002G101800, G_PHVUL.002G101700, G_PHVUL.007G187300, G_PHVUL.006G101600, G_PHVUL.010G058600, G_PHVUL.003G070700, G_PHVUL.009G012800, G_PHVUL.005G090900, G_PHVUL.011G141400, G_PHVUL.008G155600, G_PHVUL.008G044000, G_PHVUL.008G080900, G_PHVUL.008G053300, G_PHVUL.007G230300, G_PHVUL.001G002100, G_PHVUL.001G179600, G_PHVUL.001G010800, G_PHVUL.006G196500, G_PHVUL.002G292800, G_PHVUL.002G068200, G_PHVUL.002G068100, G_PHVUL.002G068114, G_PHVUL.002G167100, G_PHVUL.010G153500, G_PHVUL.009G078100, G_PHVUL.008G221800, G_PHVUL.007G009800, G_PHVUL.001G230400